Cardiolipin Biosynthesis CL(20:1(11Z)/20:1(11Z)/20:4(5Z,8Z,11Z,14Z)/22:1(13Z)) (SMP0099984, PW101007)

Organism: Drosophila melanogaster
Category: Metabolite Pathway / Metabolic

Description
Cardiolipin (CL) is an important component of the inner mitochondrial membrane where it constitutes about 20% of the total lipid composition. It is essential for the optimal function of numerous enzymes that are involved in mitochondrial energy metabolism (Wikipedia). Cardiolipin biosynthesis occurs mainly in the mitochondria, but there also exists an alternative synthesis route for CDP-diacylglycerol that takes place in the endoplasmic reticulum. This second route may supplement this pathway. All membrane-localized enzymes are coloured dark green in the image. First, dihydroxyacetone phosphate (or glycerone phosphate) from glycolysis is used by the cytosolic enzyme glycerol-3-phosphate dehydrogenase [NAD(+)] to synthesize sn-glycerol 3-phosphate. Second, the mitochondrial outer membrane enzyme glycerol-3-phosphate acyltransferase esterifies an acyl-group to the sn-1 position of sn-glycerol 3-phosphate to form 1-acyl-sn-glycerol 3-phosphate (lysophosphatidic acid or LPA). Third, the enzyme 1-acyl-sn-glycerol-3-phosphate acyltransferase converts LPA into phosphatidic acid (PA or 1,2-diacyl-sn-glycerol 3-phosphate) by esterifying an acyl-group to the sn-2 position of the glycerol backbone. PA is then transferred to the inner mitochondrial membrane to continue cardiolipin synthesis. Fourth, magnesium-dependent phosphatidate cytidylyltransferase catalyzes the conversion of PA into CDP-diacylglycerol. Fifth, CDP-diacylglycerol--glycerol-3-phosphate 3-phosphatidyltransferase synthesizes phosphatidylglycerophosphate (PGP). Sixth, phosphatidylglycerophosphatase and protein-tyrosine phosphatase dephosphorylates PGP to form phosphatidylglycerol (PG). Last, cardiolipin synthase catalyzes the synthesis of cardiolipin by transferring a phosphatidyl group from a second CDP-diacylglycerol to PG. It requires a divalent metal cation cofactor.

Reactions and transport
1. NADH + Dihydroxyacetone phosphate + Hydrogen Ion => NAD + Glycerol 3-phosphate; enzyme: Glycerol-3-phosphate dehydrogenase [NAD(+)], cytoplasmic (Gpdh)
2. Gondoyl-CoA + Glycerol 3-phosphate => Coenzyme A + LPA(20:1(11Z)/0:0); enzyme: BcDNA.GH07066 (mino)
3. Gondoyl-CoA + LPA(20:1(11Z)/0:0) => Coenzyme A + PA(20:1(11Z)/20:1(11Z)); enzyme: 1-acyl-sn-glycerol-3-phosphate acyltransferase (Agpat1)
4. Transport: PA(20:1(11Z)/20:1(11Z)) [Mitochondrial Outer Membrane] => PA(20:1(11Z)/20:1(11Z)) [Mitochondrial Inner Membrane]
5. Cytidine triphosphate + PA(20:1(11Z)/20:1(11Z)) => CDP-DG(20:1(11Z)/20:1(11Z)) + Pyrophosphate; enzyme: Phosphatidate cytidylyltransferase (CdsA-RA); EC 2.7.7.41
6. CDP-DG(20:1(11Z)/20:1(11Z)) + Glycerol 3-phosphate => Cytidine monophosphate + PGP(20:1(11Z)/20:1(11Z)); enzyme: CDP-diacylglycerol--glycerol-3-phosphate 3-phosphatidyltransferase (PL D); EC 2.7.8.5
7. Water + PGP(20:1(11Z)/20:1(11Z)) => PG(20:1(11Z)/20:1(11Z)) + Phosphate; enzyme: Phosphatidylglycerophosphatase and protein-tyrosine phosphatase 1 (PTPMT1)
8. CDP-DG(20:4(5Z,8Z,11Z,14Z)/22:1(13Z)) + PG(20:1(11Z)/20:1(11Z)) => Cytidine monophosphate + CL(20:1(11Z)/20:1(11Z)/20:4(5Z,8Z,11Z,14Z)/22:1(13Z)); enzyme: Probable cardiolipin synthase (CMP-forming) (CLS)

Linked pathways
Glycolysis via Dihydroxyacetone phosphate

Proteins
Phosphatidate cytidylyltransferase (CdsA-RA, B6IDT4); BcDNA.GH07066 (mino, Q9Y137); 1-acyl-sn-glycerol-3-phosphate acyltransferase (Agpat1, Q9VYJ4); Glycerol-3-phosphate dehydrogenase [NAD(+)], cytoplasmic (Gpdh, Q9VML0); CDP-diacylglycerol--glycerol-3-phosphate 3-phosphatidyltransferase (PL D, Q9VE36); Phosphatidylglycerophosphatase and protein-tyrosine phosphatase 1 (PTPMT1, Q9VCI6); Probable cardiolipin synthase (CMP-forming) (CLS, Q9VBN4)

Metabolites
CDP-DG(20:1(11Z)/20:1(11Z)); CDP-DG(20:4(5Z,8Z,11Z,14Z)/22:1(13Z)); CL(20:1(11Z)/20:1(11Z)/20:4(5Z,8Z,11Z,14Z)/22:1(13Z)); Coenzyme A; Cytidine monophosphate; Cytidine triphosphate; Dihydroxyacetone phosphate; Glycerol 3-phosphate; Gondoyl-CoA; Hydrogen Ion; LPA(20:1(11Z)/0:0); NAD; NADH; PA(20:1(11Z)/20:1(11Z)); PG(20:1(11Z)/20:1(11Z)); PGP(20:1(11Z)/20:1(11Z)); Phosphate; Pyrophosphate; Water

References
PMID 21676256, PMID 22409430, PMID 21985965, PMID 10731132, PMID 12537568, PMID 12537572